One subsystem of 1496.5985.PATRIC.KEGGprot.bhi (csbl/cdifficile_diet_interactions), a genome-scale metabolic model of an organism or community that the file does not name: 3 reactions and 5 genes.
The model file names no subsystems; reactions are grouped by the subsystem or pathway that their identifiers have in BiGG, VMH, KEGG or MetaCyc, so a group may be only a fragment of its pathway.
The model names genes by KEGG entries, such as pnp:IJ22_48610. These are probably homologs, not this organism's own genes.

1. 2-Hydroxy-6-oxoocta-2,4,7-trienoate formylhydrolase, EC 3.7.1.9
   2-Hydroxy-6-oxoocta-2,4,7-trienoate + H2O → Acrylate + Oxopent-4-enoate + H+  (cytosol)
   Genes: pnp:IJ22_48610

2. Acrylamidase, EC 3.5.1.4
   Acrylamide + H2O → NH3 + Acrylate  (cytosol)
   Genes: fbt:D770_25305 or lagg:B0E33_10030

3. NIT2 (NITRILASE 2), EC 3.5.5.1
   NH3 + PACT → Benzyl cyanide + 2 H2O + H+  (cytosol)
   Genes: lrs:PX52LOC_04805 or cdf:CD630_28420

Subsystem: Styrene degradation